Cardiolipin Biosynthesis CL(22:5(7Z,10Z,13Z,16Z,19Z)/18:2(9Z,12Z)/18:2(9Z,12Z)/18:1(9Z)) (SMP0095572, PW096593)

Organism: Rattus norvegicus
Category: Metabolic

Summary:
Cardiolipin (CL) is an important component of the inner mitochondrial membrane where it constitutes about 20% of the total lipid composition. It is essential for the optimal function of numerous enzymes that are involved in mitochondrial energy metabolism (Wikipedia). Cardiolipin biosynthesis occurs mainly in the mitochondria, but there also exists an alternative synthesis route for CDP-diacylglycerol that takes place in the endoplasmic reticulum. This second route may supplement this pathway. All membrane-localized enzymes are coloured dark green in the image. First, dihydroxyacetone phosphate (or glycerone phosphate) from glycolysis is used by the cytosolic enzyme glycerol-3-phosphate dehydrogenase [NAD(+)] to synthesize sn-glycerol 3-phosphate. Second, the mitochondrial outer membrane enzyme glycerol-3-phosphate acyltransferase esterifies an acyl-group to the sn-1 position of sn-glycerol 3-phosphate to form 1-acyl-sn-glycerol 3-phosphate (lysophosphatidic acid or LPA). Third, the enzyme 1-acyl-sn-glycerol-3-phosphate acyltransferase converts LPA into phosphatidic acid (PA or 1,2-diacyl-sn-glycerol 3-phosphate) by esterifying an acyl-group to the sn-2 position of the glycerol backbone. PA is then transferred to the inner mitochondrial membrane to continue cardiolipin synthesis. Fourth, magnesium-dependent phosphatidate cytidylyltransferase catalyzes the conversion of PA into CDP-diacylglycerol. Fifth, CDP-diacylglycerol--glycerol-3-phosphate 3-phosphatidyltransferase synthesizes phosphatidylglycerophosphate (PGP). Sixth, phosphatidylglycerophosphatase and protein-tyrosine phosphatase dephosphorylates PGP to form phosphatidylglycerol (PG). Last, cardiolipin synthase catalyzes the synthesis of cardiolipin by transferring a phosphatidyl group from a second CDP-diacylglycerol to PG. It requires a divalent metal cation cofactor.

Reactions:
1. NADH + Dihydroxyacetone phosphate + Hydrogen Ion => NAD + Glycerol 3-phosphate; catalyst: Glycerol-3-phosphate dehydrogenase [NAD(+)], cytoplasmic (Gpd1l)
2. Clupanodonoyl-CoA + Glycerol 3-phosphate => Coenzyme A + LPA(22:5(7Z,10Z,13Z,16Z,19Z)/0:0); catalyst: Glycerol-3-phosphate acyltransferase 2, mitochondrial (Gpat2)
3. Linoleoyl-CoA + LPA(22:5(7Z,10Z,13Z,16Z,19Z)/0:0) => Coenzyme A + PA(22:5(7Z,10Z,13Z,16Z,19Z)/18:2(9Z,12Z)); catalyst: 1-acylglycerol-3-phosphate O-acyltransferase 1
4. Transport: PA(22:5(7Z,10Z,13Z,16Z,19Z)/18:2(9Z,12Z)) [Mitochondrial Outer Membrane] => PA(22:5(7Z,10Z,13Z,16Z,19Z)/18:2(9Z,12Z)) [Mitochondrial Inner Membrane]
5. PA(22:5(7Z,10Z,13Z,16Z,19Z)/18:2(9Z,12Z)) + Cytidine triphosphate => CDP-DG(22:5(7Z,10Z,13Z,16Z,19Z)/18:2(9Z,12Z)) + Pyrophosphate; catalyst: Phosphatidate cytidylyltransferase (Cds2); EC 2.7.7.41
6. CDP-DG(22:5(7Z,10Z,13Z,16Z,19Z)/18:2(9Z,12Z)) + Glycerol 3-phosphate => Cytidine monophosphate + PGP(22:5(7Z,10Z,13Z,16Z,19Z)/18:2(9Z,12Z)); catalyst: CDP-diacylglycerol--glycerol-3-phosphate 3-phosphatidyltransferase (Pgs1); EC 2.7.8.5
7. Water + PGP(22:5(7Z,10Z,13Z,16Z,19Z)/18:2(9Z,12Z)) => Phosphate + PG(22:5(7Z,10Z,13Z,16Z,19Z)/18:2(9Z,12Z)); catalyst: Phosphatidylglycerophosphatase and protein-tyrosine phosphatase 1 (Ptpmt1)
8. CDP-DG(18:2(9Z,12Z)/18:1(9Z)) + PG(22:5(7Z,10Z,13Z,16Z,19Z)/18:2(9Z,12Z)) => Cytidine monophosphate + CL(22:5(7Z,10Z,13Z,16Z,19Z)/18:2(9Z,12Z)/18:2(9Z,12Z)/18:1(9Z)); catalyst: Cardiolipin synthase (CMP-forming) (Crls1)

Linked pathways:
Glycolysis via Dihydroxyacetone phosphate

Proteins:
Phosphatidate cytidylyltransferase (Cds2, G3V8W2); Phosphatidylglycerophosphatase and protein-tyrosine phosphatase 1 (Ptpmt1, G3V7B6); CDP-diacylglycerol--glycerol-3-phosphate 3-phosphatidyltransferase (Pgs1, D4A5W8); Cardiolipin synthase (CMP-forming) (Crls1, Q5U2V5); Glycerol-3-phosphate dehydrogenase [NAD(+)] (Gpd1l, D3ZAP9); Glycerol-3-phosphate acyltransferase 2, mitochondrial (Gpat2, D3ZI76); 1-acylglycerol-3-phosphate O-acyltransferase 1

Metabolites:
CDP-DG(18:2(9Z,12Z)/18:1(9Z)); CDP-DG(22:5(7Z,10Z,13Z,16Z,19Z)/18:2(9Z,12Z)); CL(22:5(7Z,10Z,13Z,16Z,19Z)/18:2(9Z,12Z)/18:2(9Z,12Z)/18:1(9Z)); Clupanodonoyl-CoA; Coenzyme A; Cytidine monophosphate; Cytidine triphosphate; Dihydroxyacetone phosphate; Glycerol 3-phosphate; Hydrogen Ion; LPA(22:5(7Z,10Z,13Z,16Z,19Z)/0:0); Linoleoyl-CoA; NAD; NADH; PA(22:5(7Z,10Z,13Z,16Z,19Z)/18:2(9Z,12Z)); PG(22:5(7Z,10Z,13Z,16Z,19Z)/18:2(9Z,12Z)); PGP(22:5(7Z,10Z,13Z,16Z,19Z)/18:2(9Z,12Z)); Phosphate; Pyrophosphate; Water